Transport reactions in Homo sapiens (part 11 of 23)
Subsystem of Generic genome-scale metabolic model of Homo sapiens (QuantitativeBiology/ai-hackathon-humangem), a genome-scale metabolic model of Homo sapiens. It holds 4018 reactions and 538 genes.

1456. transport of beta-alanine and chloride (cytosol to extracellular) (MAR09602)
   beta-alanine [extracellular] + 2 chloride [extracellular] + 3 Na+ [extracellular] -> beta-alanine [cytosol] + 2 chloride [cytosol] + 3 Na+ [cytosol]
   Genes: SLC6A12

1457. transport of chloride and choline (cytosol to extracellular) (MAR09620)
   chloride [extracellular] + choline [extracellular] + Na+ [extracellular] -> chloride [cytosol] + choline [cytosol] + Na+ [cytosol]
   Genes: SLC5A7

1458. transport of choline (cytosol to extracellular) (MAR04954)
   choline [cytosol] <-> choline [extracellular]
   Genes: SLC44A1 or SLC22A2 or SLC44A2 or SLC44A5 or SLC44A3 or SLC22A1 or SLC22A5 or SLC44A4
   Evidence: PMID 16636297, 18632827, 8707261

1459. transport of choline (cytosol to extracellular) (MAR07734)
   choline [extracellular] + Na+ [extracellular] -> choline [cytosol] + Na+ [cytosol]
   Genes: SLC5A7

1460. transport of choline (cytosol to nucleus) (MAR08361)
   choline [cytosol] <-> choline [nucleus]

1461. transport of choline (cytosol to Golgi apparatus) (MAR08524)
   choline [cytosol] <-> choline [Golgi apparatus]

1462. transport of choline (cytosol to endoplasmic reticulum) (MAR08526)
   choline [cytosol] <-> choline [endoplasmic reticulum]

1463. transport of choline (cytosol to mitochondria) (MAR08657)
   choline [cytosol] <-> choline [mitochondria]

1464. transport of taurine (cytosol to peroxisome) (MAR04986)
   taurine [cytosol] <-> taurine [peroxisome]
   Genes: SLC6A6

1465. transport of taurine (cytosol to peroxisome) (MAR05452)
   Na+ [cytosol] + taurine [cytosol] <-> Na+ [peroxisome] + taurine [peroxisome]
   Genes: SLC6A6

1466. Secretion of Taurine (MAR08995)
   taurine [cytosol] -> taurine [extracellular]
   Evidence: PMID 14992263

1467. transport of taurine (cytosol to extracellular) (MAR05451)
   2 Na+ [extracellular] + taurine [extracellular] -> 2 Na+ [cytosol] + taurine [cytosol]
   Genes: SLC6A6

1468. Transport of Taurine by Pat1 (MAR07589)
   H+ [extracellular] + taurine [extracellular] -> H+ [cytosol] + taurine [cytosol]
   Genes: SLC36A1
   Evidence: PMID 19074966, 18195088, 18400692, 15345686, 17123464, 11416204

1469. Transport of L-Cysteate, Diffusion (MAR12112)
   L-cysteate [cytosol] -> L-cysteate [mitochondria]

1470. transport of estrone 3-sulfate (cytosol to extracellular) (MAR06248)
   estrone 3-sulfate [extracellular] -> estrone 3-sulfate [cytosol]
   Genes: SLCO2B1
   Evidence: PMID 12883891, 12856180, 11023036, 1554704, 18021224, 4553030, 793184, 8725559, 8781017, 12739169

1471. transport of estrone 3-sulfate (cytosol to extracellular) (MAR07946)
   estrone 3-sulfate [extracellular] + 2 Na+ [extracellular] -> estrone 3-sulfate [cytosol] + 2 Na+ [cytosol]
   Genes: SLC10A1 or SLC10A2

1472. Estrone-Sulphate Transport by ABCa8 (MAR09881)
   ATP [cytosol] + estrone 3-sulfate [extracellular] + H2O [cytosol] -> ADP [cytosol] + estrone 3-sulfate [cytosol] + H+ [cytosol] + Pi [cytosol]
   Genes: ABCA8

1473. transport of (S)-2-hydroxyglutarate and estrone 3-sulfate (cytosol to extracellular) (MAR11733)
   estrone 3-sulfate [extracellular] + (S)-2-hydroxyglutarate [cytosol] -> estrone 3-sulfate [cytosol] + (S)-2-hydroxyglutarate [extracellular]
   Genes: SLC22A11
   Evidence: PMID 18365245

1474. Transport of (S)-2-hydroxyglutarate, sodium symport (NaDC3) (MAR20209)
   3 Na+ [extracellular] + (S)-2-hydroxyglutarate [extracellular] -> 3 Na+ [cytosol] + (S)-2-hydroxyglutarate [cytosol]
   Genes: SLC13A3
   Evidence: PMID 18365245, 21264516

1475. transport of 2-aminoadipate 6-semialdehyde (cytosol to mitochondria) (MAR04738)
   2-aminoadipate 6-semialdehyde [cytosol] + L-2-aminoadipate [mitochondria] <-> 2-aminoadipate 6-semialdehyde [mitochondria] + L-2-aminoadipate [cytosol]

1476. Transport of L-2-Aminoadipate (MAR09832)
   L-2-aminoadipate [extracellular] <-> L-2-aminoadipate [cytosol]

1477. transport of acetate (cytosol to Golgi apparatus) (MAR08496)
   acetate [cytosol] <-> acetate [Golgi apparatus]
   Genes: SLC16A13

1478. transport of acetate (cytosol to peroxisome) (MAR09679)
   acetate [peroxisome] <-> acetate [cytosol]
   Genes: PXMP2
   Evidence: PMID 19352492
   Note: PXMP2 forms a non-selective pore in the peroxisomal membrane; Pxmp2-/- mice keep part of this permeability (PMID:19352492)

1479. transport of 2-hydroxybutyrate (cytosol to extracellular) (MAR08075)
   2-hydroxybutyrate [extracellular] + H+ [extracellular] -> 2-hydroxybutyrate [cytosol] + H+ [cytosol]
   Genes: SLC16A7 or SLC16A3 or SLC16A1

1480. transport of decanoic acid (cytosol to extracellular) (MAR00179)
   decanoic acid [extracellular] <-> decanoic acid [cytosol]
   Genes: SLC27A6 or FABP3 or SLC27A1 or CD36 or SLC27A3 or FABP2 or FABP1 or FABP7 or FABP5 or SLC27A4 or FABP6 or FABP4 or FABP12 or FABP9
   Evidence: PMID 12856180, 12883891, 11023036, 1554704, 18021224, 4553030, 793184, 8725559, 8781017, 12739169

1481. ATP-Binding Cassette (ABC) Tcdb:3.A.1.211.1 (MAR02386), EC 1.3.1.27
   ATP [cytosol] + decanoic acid [cytosol] + H2O [cytosol] -> ADP [cytosol] + decanoic acid [extracellular] + H+ [cytosol] + Pi [cytosol]
   Genes: ABCA1
   Evidence: PMID 16858612

1482. transport of heptylic acid (cytosol to extracellular) (MAR00170)
   heptylic acid [extracellular] <-> heptylic acid [cytosol]
   Genes: SLC27A6 or FABP3 or SLC27A1 or CD36 or SLC27A3 or FABP2 or FABP1 or FABP7 or FABP5 or SLC27A4 or FABP6 or FABP4 or FABP12 or FABP9

1483. transport of hexanoic acid (cytosol to extracellular) (MAR00167)
   hexanoic acid [extracellular] <-> hexanoic acid [cytosol]
   Genes: SLC27A6 or FABP3 or SLC27A1 or CD36 or SLC27A3 or FABP2 or FABP1 or FABP7 or FABP5 or SLC27A4 or FABP6 or FABP4 or FABP12 or FABP9

1484. Transport of Hexanoate (N-C6:0), Mitochondrial (MAR11290)
   hexanoic acid [mitochondria] <-> hexanoic acid [cytosol]

1485. Transport of Hexanoate (N-C6:0), Peroxisome (MAR11291)
   hexanoic acid [peroxisome] <-> hexanoic acid [cytosol]

1486. transport of nonanoic acid (cytosol to extracellular) (MAR00176)
   nonanoic acid [extracellular] <-> nonanoic acid [cytosol]
   Genes: SLC27A6 or FABP3 or SLC27A1 or CD36 or SLC27A3 or FABP2 or FABP1 or FABP7 or FABP5 or SLC27A4 or FABP6 or FABP4 or FABP12 or FABP9

1487. transport of octanoic acid (cytosol to extracellular) (MAR00173)
   octanoic acid [extracellular] <-> octanoic acid [cytosol]
   Genes: SLC27A6 or FABP3 or SLC27A1 or CD36 or SLC27A3 or FABP2 or FABP1 or FABP7 or FABP5 or SLC27A4 or FABP6 or FABP4 or FABP12 or FABP9

1488. transport of undecylic acid (cytosol to extracellular) (MAR00183)
   undecylic acid [extracellular] <-> undecylic acid [cytosol]
   Genes: SLC27A6 or FABP3 or SLC27A1 or CD36 or SLC27A3 or FABP2 or FABP1 or FABP7 or FABP5 or SLC27A4 or FABP6 or FABP4 or FABP12 or FABP9

1489. transport of valeric acid (cytosol to extracellular) (MAR00164)
   valeric acid [extracellular] <-> valeric acid [cytosol]
   Genes: FABP3 or SLC27A1 or CD36 or SLC27A3 or FABP2 or FABP1 or FABP7 or FABP5 or SLC27A4 or FABP6 or FABP4 or FABP12 or FABP9

1490. transport of cholesterol-ester pool (extracellular to lysosome) (MAR00019)
   cholesterol-ester pool [extracellular] -> cholesterol-ester pool [lysosome]
   Genes: SCARB1

1491. transport of cholesterol-ester pool (lysosome to endoplasmic reticulum) (MAR03597)
   cholesterol-ester pool [lysosome] -> cholesterol-ester pool [endoplasmic reticulum]

1492. transport of cholesterol-ester pool (cytosol to endoplasmic reticulum) (MAR00020)
   cholesterol-ester pool [cytosol] <-> cholesterol-ester pool [endoplasmic reticulum]

1493. 10-Formyltetrahydrofolate Mitochondrial Transport via Diffusion (MAR00038)
   10-formyl-THF [cytosol] <-> 10-formyl-THF [mitochondria]
   Evidence: PMID 11375437

1494. Cholesterol Precursor Intracellular Transport (MAR00054)
   provitamin D3 [endoplasmic reticulum] <-> provitamin D3 [cytosol]

1495. Transport of Cholesta-5, 7-Dien-3Beta-Ol, Active Transport (MAR09988), EC 3.1.1.4
   ATP [cytosol] + H2O [cytosol] + provitamin D3 [cytosol] -> ADP [cytosol] + H+ [cytosol] + Pi [cytosol] + provitamin D3 [extracellular]

1496. Transport of Cholesta-5, 7-Dien-3Beta-Ol, Diffusion (MAR09989), EC 3.1.1.4
   provitamin D3 [cytosol] <-> provitamin D3 [extracellular]

1497. acetyl-CoA transport (MAR00057)
   acetyl-CoA [cytosol] <-> acetyl-CoA [endoplasmic reticulum]
   Genes: SLC33A1

1498. Fatty Acid Intracellular Transport (MAR00063)
   (7Z,10Z,13Z,16Z)-docosatetraenoyl-CoA [cytosol] <-> (7Z,10Z,13Z,16Z)-docosatetraenoyl-CoA [peroxisome]

1499. V-Type ATPase, H+ Transporting, Lysosomal (MAR00080), EC 7.1.2.2
   3 ATP [cytosol] + 7 H+ [cytosol] + 3 H2O [cytosol] -> 3 ADP [cytosol] + 10 H+ [lysosome] + 3 Pi [cytosol]
   Genes: ((ATP6AP1 and ATP6V0A4 and ATP6V0E1 and ATP6V0B and ATP6V0D2 and ATP6V0C) or (ATP6AP1 and ATP6V0E1 and ATP6V0B and ATP6V0D2 and ATP6V0A2 and ATP6V0C) or (ATP6AP1 and ATP6V0A4 and ATP6V0E1 and ATP6V0B and ATP6V0D1 and ATP6V0C) or (ATP6V0A1 and ATP6AP1 and ATP6V0E1 and ATP6V0B and ATP6V0D2 and ATP6V0C) or (ATP6V0A1 and ATP6AP1 and ATP6V0E1 and ATP6V0B and ATP6V0D1 and ATP6V0C) or (ATP6AP1 and TCIRG1 and ATP6V0E1 and ATP6V0B and ATP6V0D1 and ATP6V0C) or (ATP6AP1 and ATP6V0E1 and ATP6V0B and ATP6V0D1 and ATP6V0A2 and ATP6V0C) or (ATP6AP1 and TCIRG1 and ATP6V0E1 and ATP6V0B and ATP6V0D2 and ATP6V0C)) and ((ATP6V1H and ATP6V1D and ATP6V1A and ATP6V1F and ATP6V1G1 and ATP6V1B2 and ATP6V1C1 and ATP6V1E2) or (ATP6V1H and ATP6V1D and ATP6V1A and ATP6V1B1 and ATP6V1F and ATP6V1G1 and ATP6V1C1 and ATP6V1E2) or (ATP6V1H and ATP6V1D and ATP6V1A and ATP6V1F and ATP6V1G1 and ATP6V1C2 and ATP6V1B2 and ATP6V1E2) or (ATP6V1H and ATP6V1D and ATP6V1A and ATP6V1F and ATP6V1E1 and ATP6V1G1 and ATP6V1B2 and ATP6V1C1) or (ATP6V1H and ATP6V1D and ATP6V1A and ATP6V1B1 and ATP6V1F and ATP6V1E1 and ATP6V1G1 and ATP6V1C1) or (ATP6V1H and ATP6V1D and ATP6V1A and ATP6V1F and ATP6V1B2 and ATP6V1C1 and ATP6V1G2 and ATP6V1E2) or (ATP6V1H and ATP6V1D and ATP6V1A and ATP6V1F and ATP6V1C2 and ATP6V1B2 and ATP6V1G2 and ATP6V1E2) or (ATP6V1H and ATP6V1D and ATP6V1A and ATP6V1F and ATP6V1E1 and ATP6V1B2 and ATP6V1C1 and ATP6V1G2) or (ATP6V1H and ATP6V1D and ATP6V1A and ATP6V1B1 and ATP6V1F and ATP6V1E1 and ATP6V1G3 and ATP6V1C1) or (ATP6V1H and ATP6V1D and ATP6V1A and ATP6V1F and ATP6V1C2 and ATP6V1B2 and ATP6V1G3 and ATP6V1E2) or (ATP6V1H and ATP6V1D and ATP6V1A and ATP6V1B1 and ATP6V1F and ATP6V1E1 and ATP6V1C2 and ATP6V1G2) or (ATP6V1H and ATP6V1D and ATP6V1A and ATP6V1B1 and ATP6V1F and ATP6V1C2 and ATP6V1G2 and ATP6V1E2) or (ATP6V1H and ATP6V1D and ATP6V1A and ATP6V1B1 and ATP6V1F and ATP6V1E1 and ATP6V1C1 and ATP6V1G2) or (ATP6V1H and ATP6V1D and ATP6V1A and ATP6V1F and ATP6V1B2 and ATP6V1G3 and ATP6V1C1 and ATP6V1E2) or (ATP6V1H and ATP6V1D and ATP6V1A and ATP6V1F and ATP6V1E1 and ATP6V1B2 and ATP6V1G3 and ATP6V1C1) or (ATP6V1H and ATP6V1D and ATP6V1A and ATP6V1B1 and ATP6V1F and ATP6V1C1 and ATP6V1G2 and ATP6V1E2) or (ATP6V1H and ATP6V1D and ATP6V1A and ATP6V1B1 and ATP6V1F and ATP6V1G3 and ATP6V1C1 and ATP6V1E2) or (ATP6V1H and ATP6V1D and ATP6V1A and ATP6V1F and ATP6V1E1 and ATP6V1C2 and ATP6V1B2 and ATP6V1G3) or (ATP6V1H and ATP6V1D and ATP6V1A and ATP6V1F and ATP6V1E1 and ATP6V1C2 and ATP6V1B2 and ATP6V1G2) or (ATP6V1H and ATP6V1D and ATP6V1A and ATP6V1B1 and ATP6V1F and ATP6V1E1 and ATP6V1C2 and ATP6V1G3) or (ATP6V1H and ATP6V1D and ATP6V1A and ATP6V1B1 and ATP6V1F and ATP6V1C2 and ATP6V1G3 and ATP6V1E2) or (ATP6V1H and ATP6V1D and ATP6V1A and ATP6V1B1 and ATP6V1F and ATP6V1G1 and ATP6V1C2 and ATP6V1E2) or (ATP6V1H and ATP6V1D and ATP6V1A and ATP6V1B1 and ATP6V1F and ATP6V1E1 and ATP6V1G1 and ATP6V1C2) or (ATP6V1H and ATP6V1D and ATP6V1A and ATP6V1F and ATP6V1E1 and ATP6V1G1 and ATP6V1C2 and ATP6V1B2))
   Evidence: PMID 10224039, 12628346, 33065002

1500. Beta-Tocopherol (Vit. E) Transport (MAR00098)
   Beta-Tocopherol [extracellular] -> Beta-Tocopherol [cytosol]

1501. Benzoate Transport (Diffusion) (MAR00099), EC 3.5.1.6
   benzoate [extracellular] <-> benzoate [cytosol]

1502. Benzene Transporter, Endoplasmic Reticulum (MAR00100)
   benzoate [cytosol] <-> benzoate [endoplasmic reticulum]

1503. Intracellular Transport of Benzoate (MAR11297)
   benzoate [cytosol] <-> benzoate [mitochondria]

1504. Intracellular Transport (MAR00120), EC 1.1.1.197
   CDP-diacylglycerol-LD-PI pool [cytosol] <-> CDP-diacylglycerol-LD-PI pool [mitochondria]

1505. Fatty Acid Intracellular Transport (MAR00127)
   (7Z,10Z,13Z,16Z,19Z)-docosapentaenoyl-CoA [cytosol] <-> (7Z,10Z,13Z,16Z,19Z)-docosapentaenoyl-CoA [peroxisome]

1506. CO2 Nuclear Transport via Diffusion (MAR00130)
   CO2 [nucleus] <-> CO2 [cytosol]

1507. Crmp Hs Transport (MAR00136), EC 2.7.7.15
   ceramide-1P pool [cytosol] <-> ceramide-1P pool [extracellular]
   Evidence: PMID 15585321

1508. Carnitine Transport Peroxisome to Mitochondria (MAR00138)
   4,8-dimethylnonanoylcarnitine [peroxisome] <-> 4,8-dimethylnonanoylcarnitine [mitochondria]
   Evidence: PMID 12814641, 15464416

1509. Transport of Diacylglycerol, Endoplasmatic Reticulum (MAR00140), EC 3.5.4.4
   1,2-diacylglycerol-LD-TAG pool [endoplasmic reticulum] -> 1,2-diacylglycerol-LD-TAG pool [cytosol]

1510. Diacylglycerol Transport (MAR00142), EC 2.7.1.107
   1,2-diacylglycerol-LD-TAG pool [extracellular] <-> 1,2-diacylglycerol-LD-TAG pool [cytosol]

1511. transport of 1,2-diacylglycerol-LD-TAG pool (cytosol to nucleus) (MAR09674)
   1,2-diacylglycerol-LD-TAG pool [nucleus] <-> 1,2-diacylglycerol-LD-TAG pool [cytosol]
   Evidence: PMID 29937227, 32530796
   Note: Lipid with no transporter: the outer nuclear membrane is continuous with the ER and joins the inner nuclear membrane at the nuclear pores, so the lipid reaches the nuclear envelope and inner nuclear membrane by lateral diffusion in this continuous membrane (PMID:29937227, PMID:32530796).

1512. transport of pentanoyl-CoA (cytosol to mitochondria) (MAR00166)
   pentanoyl-CoA [cytosol] <-> pentanoyl-CoA [mitochondria]

1513. transport of heptanoyl-CoA (cytosol to mitochondria) (MAR00172)
   heptanoyl-CoA [cytosol] <-> heptanoyl-CoA [mitochondria]

1514. transport of octanoyl-CoA (cytosol to mitochondria) (MAR00175)
   octanoyl-CoA [cytosol] <-> octanoyl-CoA [mitochondria]

1515. transport of nonanoyl-CoA (cytosol to mitochondria) (MAR00178)
   nonanoyl-CoA [cytosol] <-> nonanoyl-CoA [mitochondria]

1516. transport of decanoyl-CoA (cytosol to mitochondria) (MAR00182)
   decanoyl-CoA [cytosol] <-> decanoyl-CoA [mitochondria]

1517. transport of undecanoyl-CoA (cytosol to mitochondria) (MAR00185)
   undecanoyl-CoA [cytosol] <-> undecanoyl-CoA [mitochondria]

1518. Dihydrofolate Reversible Mitochondrial Transport (MAR00229), EC 2.8.2.2
   dihydrofolate [cytosol] <-> dihydrofolate [mitochondria]
   Evidence: PMID 11375437

1519. transport of (3R)-phytanic acid (cytosol to extracellular) (MAR00440), EC 1.14.99.1
   (3R)-phytanic acid [extracellular] <-> (3R)-phytanic acid [cytosol]

1520. transport of (3R)-phytanic acid (cytosol to peroxisome) (MAR03478)
   (3R)-phytanic acid [cytosol] -> (3R)-phytanic acid [peroxisome]

1521. ATP binding cassette subfamily D ((3R)-phytanoyl-CoA) (MAR03481)
   ATP [cytosol] + 2 H2O [cytosol] + (3R)-phytanoyl-CoA [cytosol] <-> ADP [cytosol] + CoA [cytosol] + 2 H+ [cytosol] + (3R)-phytanic acid [peroxisome] + Pi [cytosol]
   Genes: ABCD3
   Evidence: PMID 24333844, 33500543

1522. transport of PI pool (cytosol to endoplasmic reticulum) (MAR00467)
   PI pool [cytosol] <-> PI pool [endoplasmic reticulum]

1523. transport of bile-PC pool (cytosol to extracellular) (MAR00470)
   ATP [cytosol] + bile-PC pool [cytosol] + H2O [cytosol] -> ADP [cytosol] + bile-PC pool [extracellular] + H+ [cytosol] + Pi [cytosol]
   Genes: ABCB4
   Evidence: PMID 12663868, 16622704, 17404808

1524. transport of acyl-CoA pool (cytosol to mitochondria) (MAR00578)
   acyl-CoA pool [cytosol] -> acyl-CoA pool [mitochondria]
   Evidence: PMID 1550861

1525. transport of CL pool (cytosol to mitochondria) (MAR00587)
   CL pool [cytosol] <-> CL pool [mitochondria]

1526. transport of CDP-diacylglycerol-LD-PI pool (lysosome to endoplasmic reticulum) (MAR00612)
   CDP-diacylglycerol-LD-PI pool [lysosome] -> CDP-diacylglycerol-LD-PI pool [endoplasmic reticulum]

1527. transport of CDP-ethanolamine (cytosol to Golgi apparatus) (MAR00652)
   CDP-ethanolamine [cytosol] <-> CDP-ethanolamine [Golgi apparatus]

1528. transport of TAG-LD pool (cytosol to endoplasmic reticulum) (MAR00664)
   TAG-LD pool [cytosol] <-> TAG-LD pool [endoplasmic reticulum]
   Genes: DAGLA or DAGLB
   Evidence: PMID 10856719

1529. transport of GO3P (cytosol to peroxisome) (MAR00707)
   GO3P [peroxisome] -> GO3P [cytosol]
   Evidence: PMID 11275267

1530. transport of CMP (cytosol to Golgi apparatus) (MAR00717)
   CMP [cytosol] <-> CMP [Golgi apparatus]

1531. transport of ceramide pool (cytosol to endoplasmic reticulum) (MAR00730)
   ceramide pool [cytosol] <-> ceramide pool [endoplasmic reticulum]
   Genes: CERT1 or VAPB or CSNK1G2 or PPM1L or PRKD1
   Evidence: PMID 10856719

1532. transport of ceramide pool (cytosol to Golgi apparatus) (MAR00731)
   ceramide pool [cytosol] -> ceramide pool [Golgi apparatus]
   Genes: CERT1

1533. transport of CoA (cytosol to Golgi apparatus) (MAR00732)
   CoA [cytosol] <-> CoA [Golgi apparatus]

1534. transport of glucosylceramide pool (cytosol to endoplasmic reticulum) (MAR00768)
   glucosylceramide pool [cytosol] -> glucosylceramide pool [endoplasmic reticulum]
   Genes: CERT1
   Evidence: PMID 10856719

1535. transport of glucosylceramide pool (cytosol to lysosome) (MAR00769)
   glucosylceramide pool [cytosol] <-> glucosylceramide pool [lysosome]

1536. transport of glucosylceramide pool (cytosol to extracellular) (MAR00770)
   glucosylceramide pool [cytosol] <-> glucosylceramide pool [extracellular]
   Genes: GLTP

1537. Endocytosis of Glucosylceramide (MAR12055)
   ATP [Golgi apparatus] + glucosylceramide pool [extracellular] + H2O [Golgi apparatus] -> ADP [Golgi apparatus] + glucosylceramide pool [Golgi apparatus] + H+ [Golgi apparatus] + Pi [Golgi apparatus]

1538. transport of glucosylceramide pool (cytosol to Golgi apparatus) (MAR08146)
   glucosylceramide pool [cytosol] <-> glucosylceramide pool [Golgi apparatus]
   Genes: CERT1

1539. Vesicle Transport of Glucosylceramide from Golgi to Extracellular (MAR12054)
   glucosylceramide pool [Golgi apparatus] -> glucosylceramide pool [extracellular]

1540. Endocytosis of Glucosylceramide (MAR12056)
   ATP [lysosome] + glucosylceramide pool [extracellular] + H2O [lysosome] -> ADP [lysosome] + glucosylceramide pool [lysosome] + H+ [lysosome] + Pi [lysosome]

1541. transport of SM pool (cytosol to endoplasmic reticulum) (MAR00771)
   SM pool [cytosol] <-> SM pool [endoplasmic reticulum]

1542. transport of sphingosine-1-phosphate (cytosol to extracellular) (MAR00782)
   sphingosine-1-phosphate [cytosol] <-> sphingosine-1-phosphate [extracellular]

1543. transport of D-galactosyl-N-acylsphingosine (cytosol to lysosome) (MAR00791)
   D-galactosyl-N-acylsphingosine [cytosol] <-> D-galactosyl-N-acylsphingosine [lysosome]

1544. transport of SM pool (cytosol to lysosome) (MAR00796)
   SM pool [cytosol] <-> SM pool [lysosome]

1545. transport of SM pool (lysosome to endoplasmic reticulum) (MAR05249)
   SM pool [lysosome] -> SM pool [endoplasmic reticulum]

1546. transport of sphingosine (cytosol to lysosome) (MAR00798)
   sphingosine [cytosol] <-> sphingosine [lysosome]

1547. transport of globotriaosylceramide (cytosol to lysosome) (MAR00802)
   globotriaosylceramide [cytosol] <-> globotriaosylceramide [lysosome]

1548. transport of GM1 (cytosol to lysosome) (MAR00831)
   GM1 [cytosol] <-> GM1 [lysosome]

1549. transport of psychosine (cytosol to lysosome) (MAR00913)
   psychosine [cytosol] <-> psychosine [lysosome]

1550. transport of PAPS (cytosol to lysosome) (MAR00929)
   PAPS [cytosol] <-> PAPS [lysosome]

1551. transport of 5(S)-HPETE (cytosol to mitochondria) (MAR00962)
   5(S)-HPETE [cytosol] <-> 5(S)-HPETE [mitochondria]

1552. transport of 5(S)-HETE (cytosol to endoplasmic reticulum) (MAR00966)
   5(S)-HETE [cytosol] -> 5(S)-HETE [endoplasmic reticulum]

1553. transport of GSH (cytosol to endoplasmic reticulum) (MAR01035)
   GSH [cytosol] <-> GSH [endoplasmic reticulum]

1554. Lipid, Flip-Flop Intracellular Transport (MAR01051), EC 6.3.2.17
   farnesyl-PP [peroxisome] <-> farnesyl-PP [cytosol]
   Evidence: PMID 12840657

1555. Transport of Farnesyl Diphosphate into the Endoplasmic Reticulum (MAR08970)
   farnesyl-PP [cytosol] <-> farnesyl-PP [endoplasmic reticulum]
   Note: required for cholesterol synthesis in E.R.

1556. Lipid, Flip-Flop Intracellular Transport (MAR01052), EC 6.3.2.17
   farnesyl-PP [peroxisome] <-> farnesyl-PP [endoplasmic reticulum]
   Evidence: PMID 12121718, 12840657, 14713247

1557. Blood Group Intracellular Transport (MAR01056)
   Ley Glycolipid [extracellular] <-> Ley Glycolipid [cytosol]

1558. Blood Group Intracellular Transport (MAR01060)
   Ley Glycolipid [Golgi apparatus] <-> Ley Glycolipid [cytosol]

1559. transport of acetyl-CoA (cytosol to nucleus) (MAR01090)
   acetyl-CoA [cytosol] <-> acetyl-CoA [nucleus]

1560. transport of H+ (cytosol to nucleus) (MAR01095)
   H+ [cytosol] <-> H+ [nucleus]

1561. transport of 20-COOH-LTB4 (cytosol to peroxisome) (MAR01135)
   20-COOH-LTB4 [cytosol] <-> 20-COOH-LTB4 [peroxisome]

1562. transport of 5-oxo-6-trans-LTB4 (cytosol to endoplasmic reticulum) (MAR01143)
   5-oxo-6-trans-LTB4 [cytosol] <-> 5-oxo-6-trans-LTB4 [endoplasmic reticulum]

1563. transport of 5-oxo-6-trans-LTB4 (cytosol to peroxisome) (MAR01144)
   5-oxo-6-trans-LTB4 [cytosol] <-> 5-oxo-6-trans-LTB4 [peroxisome]

1564. transport of 5-oxo-6-trans-LTB4 (cytosol to mitochondria) (MAR01145)
   5-oxo-6-trans-LTB4 [cytosol] <-> 5-oxo-6-trans-LTB4 [mitochondria]

1565. transport of 3-oxo-10(R)-hydroxy-octadeca... (cytosol to peroxisome) (MAR01172)
   3-oxo-10(R)-hydroxy-octadeca-(6E,8E,12Z)-trienoate [cytosol] <-> 3-oxo-10(R)-hydroxy-octadeca-(6E,8E,12Z)-trienoate [peroxisome]

1566. transport of 3-oxo-10(R)-hydroxy-octadeca... (cytosol to mitochondria) (MAR01173)
   3-oxo-10(R)-hydroxy-octadeca-(6E,8E,12Z)-trienoate [cytosol] <-> 3-oxo-10(R)-hydroxy-octadeca-(6E,8E,12Z)-trienoate [mitochondria]

1567. transport of 5-oxo-(6E)-12-epi-LTB4 (cytosol to mitochondria) (MAR01187)
   5-oxo-(6E)-12-epi-LTB4 [cytosol] <-> 5-oxo-(6E)-12-epi-LTB4 [mitochondria]

1568. transport of 5-oxo-(6E)-12-epi-LTB4 (cytosol to peroxisome) (MAR01188)
   5-oxo-(6E)-12-epi-LTB4 [cytosol] <-> 5-oxo-(6E)-12-epi-LTB4 [peroxisome]

1569. transport of 5-oxo-(6E)-12-epi-LTB4 (cytosol to endoplasmic reticulum) (MAR01189)
   5-oxo-(6E)-12-epi-LTB4 [cytosol] <-> 5-oxo-(6E)-12-epi-LTB4 [endoplasmic reticulum]

1570. transport of 3-oxo-10(S)-hydroxy-octadeca... (cytosol to peroxisome) (MAR01214)
   3-oxo-10(S)-hydroxy-octadeca-(6E,8E,12Z)-trienoate [cytosol] <-> 3-oxo-10(S)-hydroxy-octadeca-(6E,8E,12Z)-trienoate [peroxisome]

1571. transport of 3-oxo-10(S)-hydroxy-octadeca... (cytosol to mitochondria) (MAR01215)
   3-oxo-10(S)-hydroxy-octadeca-(6E,8E,12Z)-trienoate [cytosol] <-> 3-oxo-10(S)-hydroxy-octadeca-(6E,8E,12Z)-trienoate [mitochondria]

1572. transport of 10,11-dihydro-20-trihydroxy-LTB4 (cytosol to endoplasmic reticulum) (MAR01240)
   10,11-dihydro-20-trihydroxy-LTB4 [endoplasmic reticulum] -> 10,11-dihydro-20-trihydroxy-LTB4 [cytosol]

1573. transport of 20-COOH-10,11-dihydro-LTB4 (cytosol to peroxisome) (MAR01242)
   20-COOH-10,11-dihydro-LTB4 [cytosol] <-> 20-COOH-10,11-dihydro-LTB4 [peroxisome]

1574. transport of 20-COOH-10,11-dihydro-LTB4 (cytosol to mitochondria) (MAR01243)
   20-COOH-10,11-dihydro-LTB4 [cytosol] <-> 20-COOH-10,11-dihydro-LTB4 [mitochondria]

1575. transport of 20-CoA-20-oxo-LTB4 (cytosol to endoplasmic reticulum) (MAR01252)
   20-CoA-20-oxo-LTB4 [cytosol] <-> 20-CoA-20-oxo-LTB4 [endoplasmic reticulum]

1576. transport of 10,11-dihydro-LTB4-CoA (cytosol to mitochondria) (MAR01267)
   10,11-dihydro-LTB4-CoA [cytosol] -> 10,11-dihydro-LTB4-CoA [mitochondria]

1577. transport of 10,11-dihydro-LTB4-CoA (cytosol to peroxisome) (MAR01268)
   10,11-dihydro-LTB4-CoA [cytosol] -> 10,11-dihydro-LTB4-CoA [peroxisome]

1578. transport of 10,11-dihydro-LTB4-CoA (cytosol to endoplasmic reticulum) (MAR01269)
   10,11-dihydro-LTB4-CoA [cytosol] -> 10,11-dihydro-LTB4-CoA [endoplasmic reticulum]

1579. transport of 10,11-dihydro-12-epi-LTB4 (cytosol to peroxisome) (MAR01283)
   10,11-dihydro-12-epi-LTB4 [cytosol] <-> 10,11-dihydro-12-epi-LTB4 [peroxisome]

1580. transport of 10,11-dihydro-12-epi-LTB4 (cytosol to mitochondria) (MAR01284)
   10,11-dihydro-12-epi-LTB4 [cytosol] <-> 10,11-dihydro-12-epi-LTB4 [mitochondria]

1581. Transport of Guanosine-5'-Diphosphate (MAR01369), EC 2.1.2.10
   GDP [cytosol] <-> GDP [Golgi apparatus]

1582. Secretion of L-Glycerate (MAR01385), EC 1.2.3.5
   (S)-Glycerate [cytosol] -> (S)-Glycerate [extracellular]
   Evidence: PMID 9604805

1583. transport of trans-hexadec-2-enoyl-CoA (MAR01438)
   (2E)-hexadecenoyl-CoA [cytosol] <-> (2E)-hexadecenoyl-CoA [peroxisome]

1584. transport of (R)-mevalonate (cytosol to peroxisome) (MAR01443)
   (R)-mevalonate [cytosol] <-> (R)-mevalonate [peroxisome]
   Genes: SLC16A1
   Evidence: PMID 17180682

1585. hydroxymethylglutaryl-CoA reversible peroxisomal transport (MAR01447)
   HMG-CoA [cytosol] <-> HMG-CoA [peroxisome]
   Evidence: PMID 14713247

1586. 4-Hydroxyretinoic Acid Transport, Nuclear (MAR01455)
   4-hydroxy-all-trans-retinoate [cytosol] <-> 4-hydroxy-all-trans-retinoate [nucleus]
   Evidence: PMID 1503811

1587. H Transporter, Endoplasmic Reticulum (MAR01461)
   H+ [cytosol] <-> H+ [endoplasmic reticulum]

1588. H Transporter, Peroxisome (MAR01462)
   H+ [cytosol] <-> H+ [peroxisome]

1589. Hypoxanthine Faciliated Transport from Lysosome (MAR01463)
   hypoxanthine [lysosome] <-> hypoxanthine [cytosol]
   Genes: SLC29A3
   Evidence: PMID 12838422, 15701636, 2925670

1590. transport of hypoxanthine (cytosol to extracellular) (MAR04848)
   hypoxanthine [cytosol] <-> hypoxanthine [extracellular]
   Genes: SLC29A2
   Evidence: PMID 12838422, 168203, 3728675, 8438778, 12006583, 14747464, 16595656, 17187757, 17279066, 6778226, 7479738, 7419607, 1260500

1591. transport of hypoxanthine (cytosol to peroxisome) (MAR08754)
   hypoxanthine [cytosol] -> hypoxanthine [peroxisome]
   Genes: PXMP2
   Evidence: PMID 19352492
   Note: PXMP2 forms a non-selective pore in the peroxisomal membrane; Pxmp2-/- mice keep part of this permeability (PMID:19352492)

1592. Transport of Inosine, Faciliated, Lysosomal (MAR01466)
   inosine [lysosome] <-> inosine [cytosol]
   Genes: SLC29A3
   Evidence: PMID 12838422, 15701636, 2925670

1593. transport of adenosine and inosine (cytosol to extracellular) (MAR04844), EC 2.3.1.85
   adenosine [cytosol] + inosine [extracellular] <-> adenosine [extracellular] + inosine [cytosol]
   Evidence: PMID 1550832, 8438778

1594. transport of adenosine (cytosol to extracellular) (MAR04845)
   adenosine [extracellular] + Na+ [extracellular] -> adenosine [cytosol] + Na+ [cytosol]
   Genes: SLC28A2 or SLC28A1 or SLC28A3
   Evidence: PMID 12856181, 10772724

1595. transport of adenosine (cytosol to mitochondria) (MAR05031)
   adenosine [cytosol] <-> adenosine [mitochondria]
   Genes: SLC29A1
   Evidence: PMID 12838422, 12006583, 14747464, 16595656, 17187757, 17279066, 7479738

1596. transport of adenosine (cytosol to extracellular) (MAR05032)
   adenosine [cytosol] <-> adenosine [extracellular]
   Genes: SLC29A1 or SLC29A4 or SLC29A2
   Evidence: PMID 12838422, 12006583, 14747464, 16595656, 17187757, 17279066, 7479738

1597. transport of adenosine (cytosol to extracellular) (MAR06355)
   adenosine [extracellular] + 2 Na+ [extracellular] -> adenosine [cytosol] + 2 Na+ [cytosol]
   Genes: SLC28A3
   Evidence: PMID 12856181

1598. transport of adenosine (cytosol to lysosome) (MAR07714)
   adenosine [cytosol] <-> adenosine [lysosome]
   Genes: SLC29A3

1599. Adenosine Transport Cnt3 (MAR11395)
   adenosine [extracellular] + H+ [extracellular] <-> adenosine [cytosol] + H+ [cytosol]
   Genes: SLC29A4 or SLC28A3

1600. transport of inosine (cytosol to extracellular) (MAR05042)
   inosine [cytosol] <-> inosine [extracellular]
   Genes: SLC29A1 or SLC29A2
   Evidence: PMID 12838422, 12006583, 14747464, 16595656, 17187757, 17279066, 7479738

1601. transport of inosine (cytosol to extracellular) (MAR06353)
   inosine [extracellular] + Na+ [extracellular] -> inosine [cytosol] + Na+ [cytosol]
   Genes: SLC28A2 or SLC28A3
   Evidence: PMID 12856181, 10772724

1602. transport of inosine (cytosol to mitochondria) (MAR08910)
   inosine [cytosol] <-> inosine [mitochondria]
   Genes: SLC29A1

1603. Inosine Transport in via Proton Symport, Reversible (MAR11415)
   H+ [extracellular] + inosine [extracellular] <-> H+ [cytosol] + inosine [cytosol]
   Genes: SLC28A3

1604. transport of inosine (cytosol to extracellular) (MAR06357)
   inosine [extracellular] + 2 Na+ [extracellular] -> inosine [cytosol] + 2 Na+ [cytosol]
   Genes: SLC28A3
   Evidence: PMID 12856181

1605. Isopentenyl Diphosphate Transport, Endoplasmatic Reticulum (MAR01469), EC 5.3.3.2
   isopentenyl-pPP [endoplasmic reticulum] <-> isopentenyl-pPP [cytosol]
   Evidence: PMID 11111079

1606. transport of isopentenyl-pPP (cytosol to peroxisome) (MAR03948)
   isopentenyl-pPP [cytosol] <-> isopentenyl-pPP [peroxisome]
   Genes: PXMP2
   Evidence: PMID 19352492
   Note: PXMP2 forms a non-selective pore in the peroxisomal membrane; Pxmp2-/- mice keep part of this permeability (PMID:19352492)

1607. Lactose Transport from Golgi to Extracellular (Via Vesicle) (MAR01476), EC 1.14.13.9
   lactose [Golgi apparatus] -> lactose [extracellular]

1608. Lysophosphatidylcholine Transport (MAR01499)
   2-lysolecithin pool [extracellular] <-> 2-lysolecithin pool [cytosol]
   Evidence: PMID 9430701

1609. transport of 2-lysolecithin pool (cytosol to endoplasmic reticulum) (MAR00462)
   2-lysolecithin pool [cytosol] <-> 2-lysolecithin pool [endoplasmic reticulum]

1610. Monoacylglycerol 2 Transport (MAR01514), EC 1.2.1.5
   1-acylglycerol-3P pool [extracellular] <-> 1-acylglycerol-3P pool [cytosol]
   Evidence: PMID 10344773

1611. Sodium Transport (Uniport) (MAR01527)
   Na+ [extracellular] <-> Na+ [cytosol]
   Genes: SCN1A or SCN2A or SCN3A or SCN4A or SCN5A or SCN7A or SCN8A or SCN9A or SCN10A or SCN11A or HCN1 or HCN4 or TPCN1 or TPCN2 or NALCN or (SCNN1A and SCNN1B and SCNN1G) or SCNN1D
   Evidence: PMID 10893432, 11024018, 11034615, 12679487, 12748858, 1372904, 15546855, 2490366, 7537337, 7789985, 8063771, 8559252, 8806637, 9341168, 22573384, 26772908

1612. Sodium/Ammonium Proton Antiporter (MAR01528)
   Na+ [cytosol] + NH4+ [extracellular] <-> Na+ [extracellular] + NH4+ [cytosol]
   Genes: SLC9A3 or SLC9A1 or SLC9A2
   Evidence: PMID 10444453, 12845533, 2536298, 2581505, 7631746, 8199403, 8595899

1613. Transport of Ammonium ion via Proton Antiport (MAR01534), EC 2.7.4.6
   H+ [extracellular] + NH4+ [cytosol] <-> H+ [cytosol] + NH4+ [extracellular]
   Genes: RHAG or RHBG
   Evidence: PMID 10444453, 11024028, 12920597, 1417776, 14966114, 15284342, 8595899

1614. Transport of Ammonium ion, Nuclear (MAR01537)
   NH4+ [cytosol] <-> NH4+ [nucleus]

1615. Transport of Ammonium ion, Peroxisomal (MAR01541), EC 2.7.4.6
   NH4+ [cytosol] <-> NH4+ [peroxisome]

1616. Fatty Acid Intracellular Transport (MAR01561)
   octanoyl-CoA [cytosol] <-> octanoyl-CoA [peroxisome]

1617. 4-Oxo-Retinoic Acid Transport, Nuclear (MAR01563)
   4-oxo-all-trans-retinoate [cytosol] <-> 4-oxo-all-trans-retinoate [nucleus]
   Evidence: PMID 1503811

1618. 13-Cis-4-Oxo-Retinoic Acid Transport, Nuclear (MAR01564)
   4-oxo-13-cis-retinoate [cytosol] <-> 4-oxo-13-cis-retinoate [nucleus]
   Evidence: PMID 1503811

1619. Oxalate Transport Out of Peroxisome (MAR01566), EC 4.1.1.23
   oxalate [peroxisome] -> oxalate [cytosol]
   Genes: PXMP2
   Evidence: PMID 15240345, 19352492
   Note: PXMP2 forms a non-selective pore in the peroxisomal membrane; Pxmp2-/- mice keep part of this permeability (PMID:19352492)

1620. transport of HMG-CoA (cytosol to mitochondria) (MAR01572)
   HMG-CoA [cytosol] <-> HMG-CoA [mitochondria]

1621. Phosphatidate Scramblase (MAR01579)
   phosphatidate-LD-TAG pool [cytosol] <-> phosphatidate-LD-TAG pool [endoplasmic reticulum]
   Evidence: PMID 10856717

1622. Phosphatidate Scramblase (MAR01580)
   phosphatidate-LD-TAG pool [cytosol] <-> phosphatidate-LD-TAG pool [Golgi apparatus]
   Evidence: PMID 10856717

1623. transport of phosphatidate-LD-TAG pool (cytosol to nucleus) (MAR01582)
   phosphatidate-LD-TAG pool [cytosol] <-> phosphatidate-LD-TAG pool [nucleus]
   Evidence: PMID 29937227, 32530796
   Note: Lipid with no transporter: the outer nuclear membrane is continuous with the ER and joins the inner nuclear membrane at the nuclear pores, so the lipid reaches the nuclear envelope and inner nuclear membrane by lateral diffusion in this continuous membrane (PMID:29937227, PMID:32530796).

1624. Phosphatidylcholine Flippase (MAR01583), EC 7.6.2.1
   ATP [cytosol] + H2O [cytosol] + PC-LD pool [mitochondria] -> ADP [cytosol] + H+ [cytosol] + PC-LD pool [cytosol] + Pi [cytosol]
   Genes: ATP10A
   Evidence: PMID 10856717, 11353404

1625. transport of PC-LD pool (cytosol to endoplasmic reticulum) (MAR00461)
   PC-LD pool [cytosol] <-> PC-LD pool [endoplasmic reticulum]
   Genes: PCTP

1626. transport of PC-LD pool (cytosol to extracellular) (MAR00476)
   ATP [cytosol] + H2O [cytosol] + PC-LD pool [cytosol] -> ADP [cytosol] + H+ [cytosol] + PC-LD pool [extracellular] + Pi [cytosol]
   Genes: ABCB4 or ABCA1
   Evidence: PMID 16858612

1627. transport of PC-LD pool (cytosol to Golgi apparatus) (MAR00734)
   PC-LD pool [cytosol] <-> PC-LD pool [Golgi apparatus]

1628. Transport of Phosphatidylcholine (MAR07158)
   PC-LD pool [cytosol] -> PC-LD pool [extracellular]
   Note: https://books.google.se/books/about/Advanced_Nutrition_and_Human_Metabolism.html?id=6CBrPX8oIX8C Sareen S. Gropper, jack L. Smith, James L. Groff (2009) Wadaworth cengage learning, Advanced nutrition and human metabolism, 5th edition, page 142-148.

1629. transport of PC-LD pool (cytosol to nucleus) (MAR12096)
   PC-LD pool [cytosol] <-> PC-LD pool [nucleus]
   Evidence: PMID 29937227, 32530796
   Note: Lipid with no transporter: the outer nuclear membrane is continuous with the ER and joins the inner nuclear membrane at the nuclear pores, so the lipid reaches the nuclear envelope and inner nuclear membrane by lateral diffusion in this continuous membrane (PMID:29937227, PMID:32530796).

1630. transport of 5beta-cholestan-3alpha,7alpha,12alpha... (cytosol to mitochondria) (MAR01602)
   5beta-cholestan-3alpha,7alpha,12alpha-triol [cytosol] <-> 5beta-cholestan-3alpha,7alpha,12alpha-triol [mitochondria]
   Evidence: PMID 12543708

1631. Fatty Acid Transport via Diffusion (MAR01617), EC 1.14.99.1
   (3S)-phytanic acid [extracellular] <-> (3S)-phytanic acid [cytosol]

1632. transport of 3alpha,7alpha,12alpha... (cytosol to endoplasmic reticulum) (MAR01619), EC 6.2.1.7
   3alpha,7alpha,12alpha-trihydroxy-5beta-cholestanate [cytosol] <-> 3alpha,7alpha,12alpha-trihydroxy-5beta-cholestanate [endoplasmic reticulum]
   Genes: SLC27A5 or SLC27A2
   Evidence: PMID 12543708

1633. 3alpha,7alpha-Dihydroxy-5beta-cholestanate:CoA ligase (AMP-forming) (MAR01620), EC 6.2.1.7
   3alpha,7alpha,12alpha-trihydroxy-5beta-cholestanate [cytosol] <-> 3alpha,7alpha,12alpha-trihydroxy-5beta-cholestanate [mitochondria]
   Genes: SLC27A5 or SLC27A2
   Evidence: PMID 12543708

1634. Lipid, Flip-Flop Intracellular Transport (MAR01779), EC 2.3.1.21
   3alpha,7alpha,12alpha-trihydroxy-5beta-cholestanate [mitochondria] <-> 3alpha,7alpha,12alpha-trihydroxy-5beta-cholestanate [peroxisome]
   Evidence: PMID 12840657

1635. transport of 3alpha,7alpha,12alpha-trihydroxy-5beta... (cytosol to peroxisome) (MAR01623)
   3alpha,7alpha,12alpha-trihydroxy-5beta-cholestanate [cytosol] <-> 3alpha,7alpha,12alpha-trihydroxy-5beta-cholestanate [peroxisome]

1636. Phosphate Transport, Endoplasmic Reticulum (MAR01621)
   Pi [endoplasmic reticulum] <-> Pi [cytosol]
   Genes: SLC37A4
   Evidence: PMID 11879177

1637. transport of 3alpha,7alpha,12alpha-trihydroxy-5beta... (cytosol to peroxisome) (MAR01622)
   3alpha,7alpha,12alpha-trihydroxy-5beta-cholestanate [cytosol] + ATP [cytosol] + H2O [cytosol] -> 3alpha,7alpha,12alpha-trihydroxy-5beta-cholestanate [peroxisome] + ADP [cytosol] + H+ [cytosol] + Pi [cytosol]
   Genes: ABCD3
   Evidence: PMID 17173541

1638. Phosphate Transporter, Peroxisome (MAR01626), EC 2.4.1.198
   Pi [cytosol] <-> Pi [peroxisome]
   Genes: PXMP2
   Evidence: PMID 19352492
   Note: PXMP2 forms a non-selective pore in the peroxisomal membrane; Pxmp2-/- mice keep part of this permeability (PMID:19352492)

1639. transport of 25(R)THCA-CoA (cytosol to peroxisome) (MAR01629), EC 1.14.14.139
   25(R)THCA-CoA [cytosol] <-> 25(R)THCA-CoA [peroxisome]
   Genes: CYP8B1
   Evidence: PMID 12543708

1640. transport of 25(R)THCA-CoA (cytosol to endoplasmic reticulum) (MAR01631), EC 1.14.14.139
   25(R)THCA-CoA [cytosol] <-> 25(R)THCA-CoA [endoplasmic reticulum]
   Genes: CYP8B1
   Evidence: PMID 12543708

1641. Postulated Transport Reaction (MAR02285)
   25(R)THCA-CoA [endoplasmic reticulum] + ATP [endoplasmic reticulum] + H2O [endoplasmic reticulum] -> 25(R)THCA-CoA [peroxisome] + ADP [endoplasmic reticulum] + H+ [endoplasmic reticulum] + Pi [endoplasmic reticulum]
   Evidence: PMID 12543708, 17034878